Phenylalanine metabolism - Pseudomonas protegens CHA0
KEGG pathway pprc00360
Organism: Pseudomonas protegens CHA0 (Prokaryotes > Bacteria > other Gammaproteobacteria > Pseudomonas)
Derived from the reference map by orthology, which does not show that the pathway is active here.
Class: Metabolism > Amino acid metabolism

Phenylacetate degradation, phenylaxetate => acetyl-CoA/succinyl-CoA (module M00878, partly present):
Step 1: Phenylacetic acid => Phenylacetyl-CoA. ATP + Phenylacetic acid + CoA <=> AMP + Diphosphate + Phenylacetyl-CoA (R02539, EC 6.2.1.30). Catalysed by phenylacetate-CoA ligase: paaK (PFLCHA0_c31630).
Step 2: Phenylacetyl-CoA => 2-(1,2-Epoxy-1,2-dihydrophenyl)acetyl-CoA. Phenylacetyl-CoA + Oxygen + NADPH + H+ <=> 2-(1,2-Epoxy-1,2-dihydrophenyl)acetyl-CoA + H2O + NADP+ (R09838, EC 1.14.13.149). Catalysed by ring-1,2-phenylacetyl-CoA epoxidase subunit PaaA: paaA (PFLCHA0_c31640); ring-1,2-phenylacetyl-CoA epoxidase subunit PaaB: paaB (PFLCHA0_c31650); ring-1,2-phenylacetyl-CoA epoxidase subunit PaaC: paaC (PFLCHA0_c31660); ring-1,2-phenylacetyl-CoA epoxidase subunit PaaD: paaD (PFLCHA0_c31670); ring-1,2-phenylacetyl-CoA epoxidase subunit PaaE: paaE (PFLCHA0_c31680).
Step 3: 2-(1,2-Epoxy-1,2-dihydrophenyl)acetyl-CoA <=> 2-Oxepin-2(3H)-ylideneacetyl-CoA (R09837, EC 5.3.3.18). Catalysed by 2-(1,2-epoxy-1,2-dihydrophenyl)acetyl-CoA isomerase: paaG (PFLCHA0_c31610).
Step 4: 2-Oxepin-2(3H)-ylideneacetyl-CoA => 3-Oxo-5,6-dehydrosuberyl-CoA semialdehyde. 2-Oxepin-2(3H)-ylideneacetyl-CoA + H2O <=> 3-Oxo-5,6-dehydrosuberyl-CoA semialdehyde (R09836, EC 3.3.2.12). Catalysed by oxepin-CoA hydrolase / 3-oxo-5,6-dehydrosuberyl-CoA semialdehyde dehydrogenase: maoC2 (PFLCHA0_c31700).
Step 5: 3-Oxo-5,6-dehydrosuberyl-CoA semialdehyde => 3-Oxo-5,6-dehydrosuberyl-CoA. 3-Oxo-5,6-dehydrosuberyl-CoA semialdehyde + NADP+ + H2O <=> 3-Oxo-5,6-dehydrosuberyl-CoA + NADPH + H+ (R09820, EC 1.2.1.91). Catalysed by oxepin-CoA hydrolase / 3-oxo-5,6-dehydrosuberyl-CoA semialdehyde dehydrogenase: maoC2.
Step 6: 3-Oxo-5,6-dehydrosuberyl-CoA => 5-Carboxy-2-pentenoyl-CoA. 3-Oxo-5,6-dehydrosuberyl-CoA + CoA <=> 5-Carboxy-2-pentenoyl-CoA + Acetyl-CoA (R09839, EC 2.3.1.223). Catalysed by 2-(1,2-epoxy-1,2-dihydrophenyl)acetyl-CoA isomerase: paaG.
Step 7: 5-Carboxy-2-pentenoyl-CoA => (3S)-3-Hydroxyadipyl-CoA. 5-Carboxy-2-pentenoyl-CoA + H2O <=> (3S)-3-Hydroxyadipyl-CoA (R06942, EC 4.2.1.17). Catalysed by enoyl-CoA hydratase: echA4 (PFLCHA0_c30920).
Step 8: (3S)-3-Hydroxyadipyl-CoA => 3-Oxoadipyl-CoA. (3S)-3-Hydroxyadipyl-CoA + NAD+ <=> 3-Oxoadipyl-CoA + NADH + H+ (R06941, EC 1.1.1.157). Catalysed by 3-hydroxybutyryl-CoA dehydrogenase: hbd (PFLCHA0_c22110).
Step 9: 3-Oxoadipyl-CoA => Succinyl-CoA. Reaction R00829. No gene is listed for this step.

Further reactions:
Phenylacetyl-CoA => Phenylacetic acid. Phenylacetyl-CoA + H2O <=> Phenylacetic acid + CoA (R09840, EC 3.1.2.-). Catalysed by acyl-CoA thioesterase: paaI (PFLCHA0_c31620).
Phenylpyruvate <=> L-Phenylalanine. L-Phenylalanine + 2-Oxoglutarate <=> Phenylpyruvate + L-Glutamate (R00694, EC 2.6.1.1, 2.6.1.57, 2.6.1.9). Catalysed by aspartate aminotransferase: PFLCHA0_c21800; aspartate aminotransferase: phhC (PFLCHA0_c16460); histidinol-phosphate aminotransferase: hisC1 (PFLCHA0_c09450), hisC2 (PFLCHA0_c43830); aromatic-amino-acid transaminase: aspC1 (PFLCHA0_c20940).
D-Phenylalanine => Phenylpyruvate. D-Phenylalanine + H2O + Quinone <=> Phenylpyruvate + Ammonia + Hydroquinone (R01374, EC 1.4.5.1). Catalysed by D-amino-acid dehydrogenase: dadA3 (PFLCHA0_c57630), dadA4 (PFLCHA0_c59980).
Phenylpyruvate => 2-Hydroxyphenylacetate. Phenylpyruvate + Oxygen <=> 2-Hydroxyphenylacetate + CO2 (R01372, EC 1.13.11.27). Catalysed by 4-hydroxyphenylpyruvate dioxygenase: hpd (PFLCHA0_c34170).
Phenylacetaldehyde <=> Phenylacetic acid. Phenylacetaldehyde + NAD+ + H2O <=> Phenylacetic acid + NADH + H+ (R02536, EC 1.2.1.39). Catalysed by phenylacetaldehyde dehydrogenase: feaB (PFLCHA0_c32470), dhaS (PFLCHA0_c41910).
2-Phenylacetamide => Phenylacetic acid. 2-Phenylacetamide + H2O <=> Phenylacetic acid + Ammonia (R02540, EC 3.5.1.4). Catalysed by amidase: PFLCHA0_c13820, PFLCHA0_c51380.
L-Phenylalanine => N-Acetyl-L-phenylalanine. Acetyl-CoA + L-Phenylalanine <=> CoA + N-Acetyl-L-phenylalanine (R00693, EC 2.3.1.53). Catalysed by L-phenylalanine/L-methionine N-acetyltransferase: yhhY (PFLCHA0_c28860).
L-Phenylalanine => 2-Phenylacetamide. L-Phenylalanine + Oxygen <=> 2-Phenylacetamide + CO2 (R00698, EC 1.11.1.21). Catalysed by catalase-peroxidase: katG (PFLCHA0_c27530).
Phenethylamine <=> Phenylacetaldehyde. Phenethylamine + Oxygen + H2O <=> Phenylacetaldehyde + Ammonia + Hydrogen peroxide (R02613, EC 1.4.3.4). Catalysed by monoamine oxidase: PFLCHA0_c14200.
L-Phenylalanine => L-Tyrosine. Tetrahydrobiopterin + L-Phenylalanine + Oxygen <=> Dihydrobiopterin + L-Tyrosine + H2O (R01795, EC 1.14.16.1). Catalysed by phenylalanine-4-hydroxylase: phhA (PFLCHA0_c16480).

Other genes on the map:
PFLCHA0_c27720: 3-hydroxypropionyl-coenzyme
gatA3 (PFLCHA0_c28350): glutamyl-tRNA(Gln) amidotransferase subunit
gatA4 (PFLCHA0_c37250): glutamyl-tRNA(Gln) amidotransferase subunit
